One subsystem of AGORA2 Campylobacter jejuni jejuni ICDCCJ07004, a genome-scale metabolic model of Campylobacter jejuni jejuni ICDCCJ07004, version 2.01: 191 reactions.

1. 2-Demethylmenaquinone 8 diffusion extracellular to periplasm
   2-Demethylmenaquinone 8 [extracellular space] <=> 2-Demethylmenaquinone 8 [periplasm]

2. 2-Demethylmenaquinone 8 uptake via ABC transporter, periplasmatic
   2-Demethylmenaquinone 8 [periplasm] + ATP [cytosol] + H2O [cytosol] => 2-Demethylmenaquinone 8 [cytosol] + ADP [cytosol] + H+ [cytosol] + phosphate [cytosol]

3. 7-Aminoclonazepam diffusion extracellular to periplasm
   7-Aminoclonazepam [extracellular space] <=> 7-Aminoclonazepam [periplasm]

4. 7-Aminoclonazepam transport, reversible, hypothetical reaction, periplasmatic
   7-Aminoclonazepam [periplasm] <=> 7-Aminoclonazepam [cytosol]

5. acetate diffusion extracellular to periplasm
   Acetate [extracellular space] <=> Acetate [periplasm]

6. acetate transporter, periplasmatic
   Acetate [periplasm] <=> Acetate [cytosol]

7. 2-Oxoglutarate diffusion extracellular to periplasm
   2-Oxoglutarate [extracellular space] <=> 2-Oxoglutarate [periplasm]

8. 2-oxoglutarate reversible transport via symport, periplasmatic
   2-Oxoglutarate [periplasm] + H+ [periplasm] <=> 2-Oxoglutarate [cytosol] + H+ [cytosol]

9. L-alanyl-L-aspartate diffusion extracellular to periplasm
   L-alanyl-L-aspartate [extracellular space] <=> L-alanyl-L-aspartate [periplasm]

10. L-alanyl-L-aspartate transport via ABC system, periplasmatic
   L-alanyl-L-aspartate [periplasm] + ATP [cytosol] + H2O [cytosol] => ADP [cytosol] + L-alanyl-L-aspartate [cytosol] + H+ [cytosol] + phosphate [cytosol]

11. L-alanyl-L-glutamine diffusion extracellular to periplasm
   L-alanyl-L-glutamine [extracellular space] <=> L-alanyl-L-glutamine [periplasm]

12. L-alanyl-L-glutamine transport via ABC system, periplasmatic
   L-alanyl-L-glutamine [periplasm] + ATP [cytosol] + H2O [cytosol] => ADP [cytosol] + L-alanyl-L-glutamine [cytosol] + H+ [cytosol] + phosphate [cytosol]

13. L-alanyl-L-glutamate diffusion extracellular to periplasm
   L-alanyl-L-glutamate [extracellular space] <=> L-alanyl-L-glutamate [periplasm]

14. L-alanyl-L-glutamate transport via ABC system, periplasmatic
   L-alanyl-L-glutamate [periplasm] + ATP [cytosol] + H2O [cytosol] => ADP [cytosol] + L-alanyl-L-glutamate [cytosol] + H+ [cytosol] + phosphate [cytosol]

15. L-alanylglycine diffusion extracellular to periplasm
   L-alanylglycine [extracellular space] <=> L-alanylglycine [periplasm]

16. L-alanylglycine transport via ABC system, periplasmatic
   L-alanylglycine [periplasm] + ATP [cytosol] + H2O [cytosol] => ADP [cytosol] + L-alanylglycine [cytosol] + H+ [cytosol] + phosphate [cytosol]

17. L-alanyl-L-histidine diffusion extracellular to periplasm
   L-alanyl-L-histidine [extracellular space] <=> L-alanyl-L-histidine [periplasm]

18. L-alanyl-L-histidine transport via ABC system, periplasmatic
   L-alanyl-L-histidine [periplasm] + ATP [cytosol] + H2O [cytosol] => ADP [cytosol] + L-alanyl-L-histidine [cytosol] + H+ [cytosol] + phosphate [cytosol]

19. L-alanyl-L-leucine diffusion extracellular to periplasm
   L-alanyl-L-leucine [extracellular space] <=> L-alanyl-L-leucine [periplasm]

20. L-alanyl-L-leucine transport via ABC system, periplasmatic
   L-alanyl-L-leucine [periplasm] + ATP [cytosol] + H2O [cytosol] => ADP [cytosol] + L-alanyl-L-leucine [cytosol] + H+ [cytosol] + phosphate [cytosol]

21. L-alanyl-L-threonine diffusion extracellular to periplasm
   L-alanyl-L-threonine [extracellular space] <=> L-alanyl-L-threonine [periplasm]

22. L-alanyl-L-threonine transport via ABC system, periplasmatic
   L-alanyl-L-threonine [periplasm] + ATP [cytosol] + H2O [cytosol] => ADP [cytosol] + L-alanyl-L-threonine [cytosol] + H+ [cytosol] + phosphate [cytosol]

23. L-alanine diffusion extracellular to periplasm
   L-alanine [extracellular space] <=> L-alanine [periplasm]

24. L-Alanine Reversible Transport via Proton Symport, periplasmatic
   L-alanine [periplasm] + H+ [periplasm] <=> L-alanine [cytosol] + H+ [cytosol]

25. 7-Amino Nitrozepam diffusion extracellular to periplasm
   7-Amino Nitrozepam [extracellular space] <=> 7-Amino Nitrozepam [periplasm]

26. 7-Amino Nitrozepam transport, reversible, hypothetical reaction, periplasmatic
   7-Amino Nitrozepam [periplasm] <=> 7-Amino Nitrozepam [cytosol]

27. L-asparagine diffusion extracellular to periplasm
   L-asparagine [extracellular space] <=> L-asparagine [periplasm]

28. L-asparagine reversible transport via proton symport, periplasmatic
   L-asparagine [periplasm] + H+ [periplasm] <=> L-asparagine [cytosol] + H+ [cytosol]

29. arsenite diffusion extracellular to periplasm
   arsenite [extracellular space] <=> arsenite [periplasm]

30. arsenite transport via diffusion, periplasmatic
   arsenite [periplasm] <=> arsenite [cytosol]

31. arsenate diffusion extracellular to periplasm
   arsenate [extracellular space] <=> arsenate [periplasm]

32. Arsenate transport via permease, periplasmatic
   arsenate [periplasm] <=> arsenate [cytosol]

33. L-aspartate diffusion extracellular to periplasm
   L-aspartate [extracellular space] <=> L-aspartate [periplasm]

34. L-asparate transport via proton symport (3 H), periplasmatic
   L-aspartate [periplasm] + 3 H+ [periplasm] => L-aspartate [cytosol] + 3 H+ [cytosol]

35. L-aspartate transport in via proton symport, periplasmatic
   L-aspartate [periplasm] + H+ [periplasm] => L-aspartate [cytosol] + H+ [cytosol]

36. Benzamide transport via proton symport, periplasm
   Benzamide [periplasm] + H+ [periplasm] <=> Benzamide [cytosol] + H+ [cytosol]

37. beta-glucuronidase reaction product export Benzoate, periplasmatic
   benzoate [cytosol] => benzoate [periplasm]

38. benzoate diffusion extracellular to periplasm
   benzoate [extracellular space] <=> benzoate [periplasm]

39. calcium(2+) diffusion extracellular to periplasm, EC 3.6.3.8
   calcium(2+) [extracellular space] <=> calcium(2+) [periplasm]

40. Calcium transport via proton antiport, irreversible, periplasmatic
   calcium(2+) [periplasm] + H+ [cytosol] => calcium(2+) [cytosol] + H+ [periplasm]

41. cadmium transport out via ABC system, periplasmatic
   ATP [cytosol] + Cadmium [cytosol] + H2O [cytosol] => ADP [cytosol] + Cadmium [periplasm] + H+ [cytosol] + phosphate [cytosol]

42. cadmium transport out via antiport, reversible, periplasmatic
   Cadmium [cytosol] + H+ [periplasm] + potassium [periplasm] <=> Cadmium [periplasm] + H+ [cytosol] + potassium [cytosol]

43. Cadmium diffusion extracellular to periplasm
   Cadmium [extracellular space] <=> Cadmium [periplasm]

44. potassium transport via uniport reversible (facilitated diffusion), periplasmatic
   potassium [periplasm] <=> potassium [cytosol]

45. potassium proton antiporter irreversible, periplasmatic
   H+ [periplasm] + potassium [cytosol] => H+ [cytosol] + potassium [periplasm]

46. potassium diffusion extracellular to periplasm
   potassium [extracellular space] <=> potassium [periplasm]

47. ZN2t4, periplasmatic
   H+ [periplasm] + potassium [periplasm] + Zinc [cytosol] <=> H+ [cytosol] + potassium [cytosol] + Zinc [periplasm]

48. Zinc diffusion extracellular to periplasm
   Zinc [extracellular space] <=> Zinc [periplasm]

49. zinc transport via ABC system, periplasmatic, EC 3.6.3.5
   ATP [cytosol] + H2O [cytosol] + Zinc [periplasm] => ADP [cytosol] + H+ [cytosol] + phosphate [cytosol] + Zinc [cytosol]

50. L-cysteinylglycine diffusion extracellular to periplasm
   L-cysteinylglycine [extracellular space] <=> L-cysteinylglycine [periplasm]

51. L-cysteinylglycine transport via ABC system, periplasmatic
   ATP [cytosol] + L-cysteinylglycine [periplasm] + H2O [cytosol] => ADP [cytosol] + L-cysteinylglycine [cytosol] + H+ [cytosol] + phosphate [cytosol]

52. Chloramphenicol diffusion extracellular to periplasm
   Chloramphenicol [extracellular space] <=> Chloramphenicol [periplasm]

53. Chloramphenicol transport, reversible, hypothetical reaction, periplasmatic
   Chloramphenicol [periplasm] <=> Chloramphenicol [cytosol]

54. Citrate-Mg diffusion extracellular to periplasm
   Citrate-Mg [extracellular space] <=> Citrate-Mg [periplasm]

55. citrate-Mg transport in via proton symport, periplasmatic
   Citrate-Mg [periplasm] + H+ [periplasm] => Citrate-Mg [cytosol] + H+ [cytosol]

56. Chloride diffusion extracellular to periplasm
   Chloride [extracellular space] <=> Chloride [periplasm]

57. Major Facilitator(MFS) TCDB:2.A.1.14.6, periplasmatic
   Chloride [periplasm] <=> Chloride [cytosol]

58. carbon dioxide diffusion extracellular to periplasm
   CO2 [extracellular space] <=> CO2 [periplasm]

59. CO2 Transporter via Diffusion, periplasmatic
   CO2 [periplasm] <=> CO2 [cytosol]

60. Co2+ diffusion extracellular to periplasm
   Co2+ [extracellular space] <=> Co2+ [periplasm]

61. cobalt transport in/out via permease (no H+), periplasmatic
   Co2+ [cytosol] <=> Co2+ [periplasm]

62. Cu2+ diffusion extracellular to periplasm
   Cu2+ [extracellular space] <=> Cu2+ [periplasm]

63. Copper transport via ABC system, periplasmatic
   ATP [cytosol] + Cu2+ [periplasm] + H2O [cytosol] => ADP [cytosol] + Cu2+ [cytosol] + H+ [cytosol] + phosphate [cytosol]

64. Copper export via ATPase, periplasmatic
   ATP [cytosol] + Cu2+ [cytosol] + H2O [cytosol] => ADP [cytosol] + Cu2+ [periplasm] + H+ [cytosol] + phosphate [cytosol]

65. L-cysteine diffusion extracellular to periplasm
   L-cysteine [extracellular space] <=> L-cysteine [periplasm]

66. L-cysteine reversible transport via proton symport, periplasmatic
   L-cysteine [periplasm] + H+ [periplasm] <=> L-cysteine [cytosol] + H+ [cytosol]

67. Cytidine diffusion extracellular to periplasm
   Cytidine [extracellular space] <=> Cytidine [periplasm]

68. Cytidine Transport in via Proton Symport, Reversible, periplasmatic
   Cytidine [periplasm] + H+ [periplasm] <=> Cytidine [cytosol] + H+ [cytosol]

69. Clonazepam diffusion extracellular to periplasm
   Clonazepam [extracellular space] <=> Clonazepam [periplasm]

70. Clonazepam transport, reversible, hypothetical reaction, periplasmatic
   Clonazepam [periplasm] <=> Clonazepam [cytosol]

71. Dimethyl sulfoxide diffusion extracellular to periplasm
   Dimethyl sulfoxide [extracellular space] <=> Dimethyl sulfoxide [periplasm]

72. Dimethyl sulfide diffusion extracellular to periplasm
   Dimethyl sulfide [extracellular space] <=> Dimethyl sulfide [periplasm]

73. Fe2+ diffusion extracellular to periplasm
   Fe2+ [extracellular space] <=> Fe2+ [periplasm]

74. iron (II) transport via ABC system, periplasmatic
   ATP [cytosol] + Fe2+ [periplasm] + H2O [cytosol] => ADP [cytosol] + Fe2+ [cytosol] + H+ [cytosol] + phosphate [cytosol]

75. Fe3+ diffusion extracellular to periplasm
   Fe3+ [extracellular space] <=> Fe3+ [periplasm]

76. iron (III) transport via ABC system, periplasmatic, EC 3.6.3.30
   ATP [cytosol] + Fe3+ [periplasm] + H2O [cytosol] => ADP [cytosol] + Fe3+ [cytosol] + H+ [cytosol] + phosphate [cytosol]

77. Fumarate diffusion extracellular to periplasm
   Fumarate [extracellular space] <=> Fumarate [periplasm]

78. fumarate reversible transport via symport, periplasmatic
   Fumarate [periplasm] + H+ [periplasm] <=> Fumarate [cytosol] + H+ [cytosol]

79. Glycyl-L-asparagine diffusion extracellular to periplasm
   Glycyl-L-asparagine [extracellular space] <=> Glycyl-L-asparagine [periplasm]

80. Glycyl-L-asparagine transport via ABC system, periplasmatic
   ATP [cytosol] + Glycyl-L-asparagine [periplasm] + H2O [cytosol] => ADP [cytosol] + Glycyl-L-asparagine [cytosol] + H+ [cytosol] + phosphate [cytosol]

81. Glycyl-L-aspartate diffusion extracellular to periplasm
   Glycyl-L-aspartate [extracellular space] <=> Glycyl-L-aspartate [periplasm]

82. Glycyl-L-aspartate transport via ABC system, periplasmatic
   ATP [cytosol] + Glycyl-L-aspartate [periplasm] + H2O [cytosol] => ADP [cytosol] + Glycyl-L-aspartate [cytosol] + H+ [cytosol] + phosphate [cytosol]

83. Glycerol 3-phosphate diffusion extracellular to periplasm
   Glycerol 3-phosphate [extracellular space] <=> Glycerol 3-phosphate [periplasm]

84. glycerol-3-phosphate transport in via proton symport, periplasmatic
   Glycerol 3-phosphate [periplasm] + H+ [periplasm] <=> Glycerol 3-phosphate [cytosol] + H+ [cytosol]

85. Gly-Cys diffusion extracellular to periplasm
   Gly-Cys [extracellular space] <=> Gly-Cys [periplasm]

86. Gly-Cys ABC transporter, periplasmatic
   ATP [cytosol] + Gly-Cys [periplasm] + H2O [cytosol] => ADP [cytosol] + Gly-Cys [cytosol] + H+ [cytosol] + phosphate [cytosol]

87. Glycyl-L-glutamine diffusion extracellular to periplasm
   Glycyl-L-glutamine [extracellular space] <=> Glycyl-L-glutamine [periplasm]

88. Glycyl-L-glutamine transport via ABC system, periplasmatic
   ATP [cytosol] + Glycyl-L-glutamine [periplasm] + H2O [cytosol] => ADP [cytosol] + Glycyl-L-glutamine [cytosol] + H+ [cytosol] + phosphate [cytosol]

89. Glycyl-L-glutamate diffusion extracellular to periplasm
   Glycyl-L-glutamate [extracellular space] <=> Glycyl-L-glutamate [periplasm]

90. Glycyl-L-glutamate transport via ABC system, periplasmatic
   ATP [cytosol] + Glycyl-L-glutamate [periplasm] + H2O [cytosol] => ADP [cytosol] + Glycyl-L-glutamate [cytosol] + H+ [cytosol] + phosphate [cytosol]

91. Glycylleucine diffusion extracellular to periplasm
   Glycylleucine [extracellular space] <=> Glycylleucine [periplasm]

92. Transport of Glycylleucine by the Apical Pept1 Amino Acid Transporters, periplasmatic
   Glycylleucine [periplasm] + H+ [periplasm] => Glycylleucine [cytosol] + H+ [cytosol]

93. Glycyl-L-methionine diffusion extracellular to periplasm
   Glycyl-L-methionine [extracellular space] <=> Glycyl-L-methionine [periplasm]

94. Glycyl-L-methionine transport via ABC system, periplasmatic
   ATP [cytosol] + Glycyl-L-methionine [periplasm] + H2O [cytosol] => ADP [cytosol] + Glycyl-L-methionine [cytosol] + H+ [cytosol] + phosphate [cytosol]

95. Glycylphenylalanine diffusion extracellular to periplasm
   Glycylphenylalanine [extracellular space] <=> Glycylphenylalanine [periplasm]

96. Glycyl-L-phenylalanine transport via ABC system, periplasmatic
   ATP [cytosol] + Glycylphenylalanine [periplasm] + H2O [cytosol] => ADP [cytosol] + Glycylphenylalanine [cytosol] + H+ [cytosol] + phosphate [cytosol]

97. Glycylproline diffusion extracellular to periplasm
   Glycylproline [extracellular space] <=> Glycylproline [periplasm]

98. Glycyl-L-proline transport via ABC system, periplasmatic
   ATP [cytosol] + Glycylproline [periplasm] + H2O [cytosol] => ADP [cytosol] + Glycylproline [cytosol] + H+ [cytosol] + phosphate [cytosol]

99. Glycyl-L-tyrosine diffusion extracellular to periplasm
   Glycyl-L-tyrosine [extracellular space] <=> Glycyl-L-tyrosine [periplasm]

100. Glycyl-L-tyrosine transport via ABC system, periplasmatic
   ATP [cytosol] + Glycyl-L-tyrosine [periplasm] + H2O [cytosol] => ADP [cytosol] + Glycyl-L-tyrosine [cytosol] + H+ [cytosol] + phosphate [cytosol]

101. Water diffusion extracellular to periplasm
   H2O [extracellular space] <=> H2O [periplasm]

102. H2O Transport via Diffusion, periplasmatic
   H2O [periplasm] <=> H2O [cytosol]

103. Hydrogen sulfide diffusion extracellular to periplasm
   Hydrogen sulfide [extracellular space] <=> Hydrogen sulfide [periplasm]

104. Mercury (Hg+2) ABC transporter, periplasmatic
   ATP [cytosol] + H2O [cytosol] + Hg2+ [cytosol] => ADP [cytosol] + H+ [cytosol] + Hg2+ [periplasm] + phosphate [cytosol]

105. Hg2+ diffusion extracellular to periplasm
   Hg2+ [extracellular space] <=> Hg2+ [periplasm]

106. proton diffusion extracellular to periplasm
   H+ [extracellular space] <=> H+ [periplasm]

107. L-isoleucine diffusion extracellular to periplasm
   L-isoleucine [extracellular space] <=> L-isoleucine [periplasm]

108. L-isoleucine transport via ABC system, periplasmatic
   ATP [cytosol] + H2O [cytosol] + L-isoleucine [periplasm] => ADP [cytosol] + H+ [cytosol] + L-isoleucine [cytosol] + phosphate [cytosol]

109. D-lactate diffusion extracellular to periplasm
   D-lactate [extracellular space] <=> D-lactate [periplasm]

110. D-Lactate Transport via Proton Symport, periplasmatic
   H+ [periplasm] + D-lactate [periplasm] <=> H+ [cytosol] + D-lactate [cytosol]

111. L-lactate diffusion extracellular to periplasm
   L-lactate [extracellular space] <=> L-lactate [periplasm]

112. L-Lactate Reversible Transport via Proton Symport, periplasmatic
   H+ [periplasm] + L-lactate [periplasm] <=> H+ [cytosol] + L-lactate [cytosol]

113. L-leucine diffusion extracellular to periplasm
   L-leucine [extracellular space] <=> L-leucine [periplasm]

114. L-leucine transport via ABC system, periplasmatic
   ATP [cytosol] + H2O [cytosol] + L-leucine [periplasm] => ADP [cytosol] + H+ [cytosol] + L-leucine [cytosol] + phosphate [cytosol]

115. (S)-malate(2-) diffusion extracellular to periplasm
   L-malate [extracellular space] <=> L-malate [periplasm]

116. na1[c]/malate symporter, periplasmatic
   L-malate [periplasm] + Sodium [periplasm] <=> L-malate [cytosol] + Sodium [cytosol]

117. L malate transport in via proton symport, periplasmatic
   H+ [periplasm] + L-malate [periplasm] => H+ [cytosol] + L-malate [cytosol]

118. methanol diffusion extracellular to periplasm
   methanol [extracellular space] <=> methanol [periplasm]

119. Methanol Diffusion, periplasmatic
   methanol [periplasm] <=> methanol [cytosol]

120. L-methionyl-L-alanine diffusion extracellular to periplasm
   L-methionyl-L-alanine [extracellular space] <=> L-methionyl-L-alanine [periplasm]

121. L-methionyl-L-alanine transport via ABC system, periplasmatic
   ATP [cytosol] + H2O [cytosol] + L-methionyl-L-alanine [periplasm] => ADP [cytosol] + H+ [cytosol] + L-methionyl-L-alanine [cytosol] + phosphate [cytosol]

122. L-methionine-R-sulfoxide diffusion extracellular to periplasm
   L-methionine-R-sulfoxide [extracellular space] <=> L-methionine-R-sulfoxide [periplasm]

123. L-methionine R-oxide transport via ABC system, periplasmatic
   ATP [cytosol] + H2O [cytosol] + L-methionine-R-sulfoxide [periplasm] => ADP [cytosol] + H+ [cytosol] + L-methionine-R-sulfoxide [cytosol] + phosphate [cytosol]

124. L-Methionine Sulfoxide diffusion extracellular to periplasm
   L-Methionine Sulfoxide [extracellular space] <=> L-Methionine Sulfoxide [periplasm]

125. L-methionine S-oxide transport via ABC system, periplasmatic
   ATP [cytosol] + H2O [cytosol] + L-Methionine Sulfoxide [periplasm] => ADP [cytosol] + H+ [cytosol] + L-Methionine Sulfoxide [cytosol] + phosphate [cytosol]

126. D-Methionine diffusion extracellular to periplasm
   D-Methionine [extracellular space] <=> D-Methionine [periplasm]

127. D-methionine transport via ABC system, periplasmatic
   ATP [cytosol] + H2O [cytosol] + D-Methionine [periplasm] => ADP [cytosol] + H+ [cytosol] + D-Methionine [cytosol] + phosphate [cytosol]

128. L-methionine diffusion extracellular to periplasm
   L-methionine [extracellular space] <=> L-methionine [periplasm]

129. L-methionine transport via ABC system, periplasmatic
   ATP [cytosol] + H2O [cytosol] + L-methionine [periplasm] => ADP [cytosol] + H+ [cytosol] + L-methionine [cytosol] + phosphate [cytosol]

130. magnesium diffusion extracellular to periplasm
   magnesium [extracellular space] <=> magnesium [periplasm]

131. magnesium transport via ABC system, periplasmatic
   ATP [cytosol] + H2O [cytosol] + magnesium [periplasm] => ADP [cytosol] + H+ [cytosol] + magnesium [cytosol] + phosphate [cytosol]

132. magnesium transport in/out via permease (no H+), periplasmatic
   magnesium [cytosol] <=> magnesium [periplasm]

133. Menaquinone Secretion/ Uptake (Menaquinone 8), periplasmatic
   Menaquinone 8 [cytosol] <=> Menaquinone 8 [periplasm]

134. Menaquinone 8 diffusion extracellular to periplasm
   Menaquinone 8 [extracellular space] <=> Menaquinone 8 [periplasm]

135. Mn2+ diffusion extracellular to periplasm
   Mn2+ [extracellular space] <=> Mn2+ [periplasm]

136. manganese transport in via proton symport, periplasmatic
   H+ [periplasm] + Mn2+ [periplasm] => H+ [cytosol] + Mn2+ [cytosol]

137. Sodium diffusion extracellular to periplasm
   Sodium [extracellular space] <=> Sodium [periplasm]

138. sodium transport out via proton antiport, periplasmatic
   H+ [periplasm] + Sodium [cytosol] => H+ [cytosol] + Sodium [periplasm]

139. Nicotinamide diffusion extracellular to periplasm
   Nicotinamide [extracellular space] <=> Nicotinamide [periplasm]

140. Nicotinamide transport via ABC system, periplasmatic
   ATP [cytosol] + H2O [cytosol] + Nicotinamide [periplasm] => ADP [cytosol] + H+ [cytosol] + Nicotinamide [cytosol] + phosphate [cytosol]

141. Nitrosochloramphenicol diffusion extracellular to periplasm
   Nitrosochloramphenicol [extracellular space] <=> Nitrosochloramphenicol [periplasm]

142. Nitrosochloramphenicol transport, reversible, hypothetical reaction, periplasmatic
   Nitrosochloramphenicol [periplasm] <=> Nitrosochloramphenicol [cytosol]

143. Transport of Ammonium ion, periplasmatic
   Ammonium [periplasm] <=> Ammonium [cytosol]

144. Ammonium diffusion extracellular to periplasm
   Ammonium [extracellular space] <=> Ammonium [periplasm]

145. Nitrite diffusion extracellular to periplasm
   Nitrite [extracellular space] <=> Nitrite [periplasm]

146. Nitrate diffusion extracellular to periplasm
   Nitrate [extracellular space] <=> Nitrate [periplasm]

147. Nitrazepam, Benzalin, Neozepam diffusion extracellular to periplasm
   Nitrazepam, Benzalin, Neozepam [extracellular space] <=> Nitrazepam, Benzalin, Neozepam [periplasm]

148. Nitrazepam transport, reversible, hypothetical reaction, periplasmatic
   Nitrazepam, Benzalin, Neozepam [periplasm] <=> Nitrazepam, Benzalin, Neozepam [cytosol]

149. O2 diffusion extracellular to periplasm
   O2 [extracellular space] <=> O2 [periplasm]

150. O2 Transport (Diffusion), periplasmatic
   O2 [periplasm] <=> O2 [cytosol]

151. Lead diffusion extracellular to periplasm
   Lead [extracellular space] <=> Lead [periplasm]

152. Lead (Pb+2) ABC transporter, periplasmatic
   ATP [cytosol] + H2O [cytosol] + Lead [cytosol] => ADP [cytosol] + H+ [cytosol] + Lead [periplasm] + phosphate [cytosol]

153. p-Cresol diffusion extracellular to periplasm
   p-Cresol [extracellular space] <=> p-Cresol [periplasm]

154. p-cresol transport via proton symport, periplasmatic
   H+ [periplasm] + p-Cresol [periplasm] <=> H+ [cytosol] + p-Cresol [cytosol]

155. L-phenylalanine diffusion extracellular to periplasm
   L-phenylalanine [extracellular space] <=> L-phenylalanine [periplasm]

156. Pimelate diffusion extracellular to periplasm
   Pimelate [extracellular space] <=> Pimelate [periplasm]

157. pimelate transport via diffusion, reversible, periplasmatic
   Pimelate [periplasm] <=> Pimelate [cytosol]

158. phosphate transport via ABC system, periplasmatic
   ATP [cytosol] + H2O [cytosol] + phosphate [periplasm] => ADP [cytosol] + H+ [cytosol] + 2 phosphate [cytosol]

159. PIt6b irreversible, periplasmatic
   H+ [periplasm] + phosphate [periplasm] => H+ [cytosol] + phosphate [cytosol]

160. PIt7ir, periplasmatic
   3 Sodium [periplasm] + phosphate [periplasm] => 3 Sodium [cytosol] + phosphate [cytosol]

161. hydrogenphosphate diffusion extracellular to periplasm
   phosphate [extracellular space] <=> phosphate [periplasm]

162. (R)-Pantothenate diffusion extracellular to periplasm
   (R)-Pantothenate [extracellular space] <=> (R)-Pantothenate [periplasm]

163. Pantothenate sodium symporter, periplasmatic
   Sodium [periplasm] + (R)-Pantothenate [periplasm] => Sodium [cytosol] + (R)-Pantothenate [cytosol]

164. Diphosphate export via proton symport, periplasmatic
   H+ [cytosol] + Diphosphate [cytosol] => H+ [periplasm] + Diphosphate [periplasm]

165. Diphosphate diffusion extracellular to periplasm
   Diphosphate [extracellular space] <=> Diphosphate [periplasm]

166. L-proline diffusion extracellular to periplasm
   L-proline [extracellular space] <=> L-proline [periplasm]

167. L-Proline Reversible Transport via Proton Symport, periplasmatic
   H+ [periplasm] + L-proline [periplasm] <=> H+ [cytosol] + L-proline [cytosol]

168. L-proline export via diffusion, periplasmatic
   L-proline [cytosol] => L-proline [periplasm]

169. Na+/Proline-L Symporter, periplasmatic
   Sodium [periplasm] + L-proline [periplasm] => Sodium [cytosol] + L-proline [cytosol]

170. Pyridoxamine diffusion extracellular to periplasm
   Pyridoxamine [extracellular space] <=> Pyridoxamine [periplasm]

171. Transport of Pyridoxamine via Diffusion, periplasmatic
   Pyridoxamine [periplasm] <=> Pyridoxamine [cytosol]

172. Pyridoxine diffusion extracellular to periplasm
   Pyridoxine [extracellular space] <=> Pyridoxine [periplasm]

173. Transport of Pyridoxine via Diffusion, periplasmatic
   Pyridoxine [periplasm] <=> Pyridoxine [cytosol]

174. Pyridoxal diffusion extracellular to periplasm
   Pyridoxal [extracellular space] <=> Pyridoxal [periplasm]

175. Transport of Pyridoxal , periplasmatic
   Pyridoxal [periplasm] <=> Pyridoxal [cytosol]

176. pyruvate diffusion extracellular to periplasm
   Pyruvate [extracellular space] <=> Pyruvate [periplasm]

177. Transport of Pyruvate Reversible via Proton Symport, periplasmatic
   H+ [periplasm] + Pyruvate [periplasm] <=> H+ [cytosol] + Pyruvate [cytosol]

178. L-serine diffusion extracellular to periplasm
   L-serine [extracellular space] <=> L-serine [periplasm]

179. Major Facilitator (Mfs) Tcdb:2.A.18.8.1, periplasmatic
   H+ [periplasm] + L-serine [periplasm] => H+ [cytosol] + L-serine [cytosol]

180. Major Facilitator (Mfs) Tcdb:2.A.1.44.1, periplasmatic
   L-serine [periplasm] <=> L-serine [cytosol]

181. sulfate diffusion extracellular to periplasm
   sulfate [extracellular space] <=> sulfate [periplasm]

182. sulfate transport in via proton symport, periplasmatic
   H+ [periplasm] + sulfate [periplasm] <=> H+ [cytosol] + sulfate [cytosol]

183. Succinate diffusion extracellular to periplasm
   Succinate [extracellular space] <=> Succinate [periplasm]

184. Succintate transport via proton symport (3 H), periplasmatic
   3 H+ [periplasm] + Succinate [periplasm] => 3 H+ [cytosol] + Succinate [cytosol]

185. succinate transport via proton symport, periplasmatic
   H+ [periplasm] + Succinate [periplasm] <=> H+ [cytosol] + Succinate [cytosol]

186. Thiamin diffusion extracellular to periplasm
   Thiamin [extracellular space] <=> Thiamin [periplasm]

187. thiamine transport via ABC system, periplasmatic
   ATP [cytosol] + H2O [cytosol] + Thiamin [periplasm] => ADP [cytosol] + H+ [cytosol] + phosphate [cytosol] + Thiamin [cytosol]

188. Trimethylamine N-oxide diffusion extracellular to periplasm
   Trimethylamine N-oxide [extracellular space] <=> Trimethylamine N-oxide [periplasm]

189. trimethylamine diffusion extracellular to periplasm
   trimethylamine [extracellular space] <=> trimethylamine [periplasm]

190. L-valine diffusion extracellular to periplasm
   L-valine [extracellular space] <=> L-valine [periplasm]

191. L-valine transport via ABC system, periplasmatic
   ATP [cytosol] + H2O [cytosol] + L-valine [periplasm] => ADP [cytosol] + H+ [cytosol] + phosphate [cytosol] + L-valine [cytosol]

Subsystem: Transport, periplasmatic